One subsystem of MEint14260Balanced (celawson87/reverseEcology), a genome-scale metabolic model of an organism or community that the file does not name: 3 reactions and 1 gene.

reaction | equation | compartment | EC | gene rule | PMID
D-Glucose-6-phosphate ketol-isomerase | D-glucose-6-phosphate <=> D-fructose-6-phosphate | cytoplasm | 5.3.1.9 | kb|g.236131.CDS.1502 | -
beta-D-Glucose 6-phosphate ketol-isomerase | beta-D-Glucose 6-phosphate <=> D-fructose-6-phosphate | cytoplasm | 5.3.1.9 | kb|g.236131.CDS.1502 | -
alpha-D-Glucose 6-phosphate ketol-isomerase | D-glucose-6-phosphate <=> beta-D-Glucose 6-phosphate | cytoplasm | 5.1.3.15, 5.3.1.9 | kb|g.236131.CDS.1502 | -

Subsystem: Glycolysis and Gluconeogenesis, including Archaeal enzymes|Formaldehyde assimilation: Ribulose monophosphate pathway|Glycolysis and Gluconeogenesis|Sucrose Metabolism